One subsystem of AGORA2 Escherichia coli 93 0056, a genome-scale metabolic model of Escherichia coli 93 0056, version 2.01: 33 reactions and 36 genes.

1. 3-hydroxycinnamate hydroxylase, EC 1.14.13.-
   3-hydroxycinnamic acid + H+ + NADH + O2 -> 2,3-dihydroxicinnamic acid + H2O + NAD+  (cytosol)
   Genes: EC930056_RS21915
   MetaNetX MNXR156

2. 2,3-dihydroxycinnamate 1,2-dioxygenase, EC 1.13.11.16
   2,3-dihydroxicinnamic acid + O2 -> H+ + 2-hydroxy-6-ketononatrienedioate  (cytosol)
   Genes: EC930056_RS21910
   MetaNetX MNXR1547

3. 2-hydroxy-6-ketononotrienedioate hydrolase, EC 3.7.1.14
   H2O + 2-hydroxy-6-ketononatrienedioate -> Fumarate + H+ + 2-Oxopent-4-enoate  (cytosol)
   Genes: EC930056_RS21905
   MetaNetX MNXR79300

4. 2-oxopent-4-enoate hydratase, EC 4.2.1.80
   H2O + 2-Oxopent-4-enoate -> 4-Hydroxy-2-oxopentanoate  (cytosol)
   Genes: WP_000160723.1 or EC930056_RS21900
   MetaNetX MNXR69594

5. 4-hydroxy-2-oxopentanoate aldolase, EC 4.1.3.39
   4-Hydroxy-2-oxopentanoate -> Acetaldehyde + Pyruvate  (cytosol)
   Genes: (WP_001013510.1 or EC930056_RS21890) or (EC930056_RS21890 or WP_001013510.1)
   MetaNetX MNXR2997

6. 3-(3-hydroxy-phenyl)propionate hydroxylase, EC 1.14.13.-
   3-(3-hydroxy-phenyl)propionate + H+ + NADH + O2 -> 3-(2,3-Dihydroxyphenyl)propanoate + H2O + NAD+  (cytosol)
   Genes: EC930056_RS21915
   MetaNetX MNXR162

7. 2,3-dihydroxypheylpropionate 1,2-dioxygenase, EC 1.13.11.16
   3-(2,3-Dihydroxyphenyl)propanoate + O2 -> H+ + 2-Hydroxy-6-oxonona-2,4-diene-1,9-dioate  (cytosol)
   Genes: EC930056_RS21910
   MetaNetX MNXR75896

8. 2-hydroxy-6-ketonona-2,4-dienedioic acid hydrolase, EC 3.7.1.-
   H2O + 2-Hydroxy-6-oxonona-2,4-diene-1,9-dioate -> H+ + 2-Oxopent-4-enoate + Succinate  (cytosol)
   Genes: EC930056_RS21905
   MetaNetX MNXR71753

9. 3-deoxy-D-arabino-heptulosonate 7-phosphate synthetase, EC 4.1.2.15
   D-Erythrose 4-phosphate + H2O + Phosphoenolpyruvate -> 2-Dehydro-3-deoxy-D-arabino-heptonate 7-phosphate + phosphate  (cytosol)
   Genes: unknown gene and (EC930056_RS20000 or EC930056_RS08650 or EC930056_RS13370) and unknown gene
   MetaNetX MNXR1486

10. 3-dehydroquinate synthase, EC 4.2.3.4
   2-Dehydro-3-deoxy-D-arabino-heptonate 7-phosphate -> 3-Dehydroquinate + phosphate  (cytosol)
   Genes: WP_000439863.1 or EC930056_RS05025
   MetaNetX MNXR1594

11. 3-dehydroquinate dehydratase, irreversible, EC 4.2.1.10
   3-Dehydroquinate -> 3-Dehydroshikimate + H2O  (cytosol)
   Genes: EC930056_RS13435
   MetaNetX MNXR55233

12. shikimate dehydrogenase, EC 1.1.1.25
   3-Dehydroshikimate + H+ + NADPH <-> NADP+ + Shikimate  (cytosol)
   Genes: EC930056_RS05450 or EC930056_RS13440 or WP_000451254.1 or WP_000383479.1
   MetaNetX MNXR55917

13. shikimate:NAD+ 3-oxidoreductase
   NAD+ + Shikimate <-> 3-Dehydroshikimate + H+ + NADH  (cytosol)
   Genes: WP_000383479.1

14. shikimate kinase, EC 2.7.1.71
   ATP + Shikimate -> ADP + H+ + Shikimate 5-phosphate  (cytosol)
   Genes: 1005404.3.4212_1.peg
   MetaNetX MNXR4842

15. 3-phosphoshikimate 1-carboxyvinyltransferase, EC 2.5.1.19
   Phosphoenolpyruvate + Shikimate 5-phosphate <-> 5-O-(1-Carboxyvinyl)-3-phosphoshikimate + phosphate  (cytosol)
   Genes: 1005404.3.1218_6.peg
   MetaNetX MNXR4464

16. chorismate synthase, EC 4.2.3.5
   5-O-(1-Carboxyvinyl)-3-phosphoshikimate -> chorismate + phosphate  (cytosol)
   Genes: 1005404.3.3139.peg
   MetaNetX MNXR1160

17. chorismate mutase, EC 5.4.99.5
   chorismate -> Prephenate  (cytosol)
   Genes: 1005404.3.3410_10_13.peg or 1005404.3.3411_10_23.peg
   MetaNetX MNXR1159

18. L-arogenate aminotransferase
   L-Arogenate + 2-Oxoglutarate <-> L-glutamate + Prephenate  (cytosol)
   Genes: WP_001297164.1 or EC930056_RS06405

19. Phenylalanine Transaminase, EC 2.6.1.1, 2.6.1.42, 2.6.1.5, 2.6.1.57, 2.6.1.58, 2.6.1.9
   2-Oxoglutarate + L-phenylalanine <-> L-glutamate + keto-phenylpyruvate  (cytosol)
   Genes: 1005404.3.1238_16_21.peg or 1005404.3.1238_16_21.peg or 1005404.3.2791_20.peg or 1005404.3.5009_16.peg
   Rhea 25155; KEGG R00694; MetaNetX MNXR102631

20. L-arogenate:2-oxoglutarate aminotransferase, EC 2.6.1.57
   L-Arogenate + Oxaloacetate <-> L-aspartate + Prephenate  (cytosol)
   Genes: 1005404.3.1238_16_21.peg or 1005404.3.1238_16_21.peg or 1005404.3.2791_20.peg or 1005404.3.5009_16.peg
   MetaNetX MNXR8691

21. prephenate dehydratase, EC 4.2.1.51
   H+ + Prephenate -> CO2 + H2O + keto-phenylpyruvate  (cytosol)
   Genes: 1005404.3.3410_10_13.peg
   MetaNetX MNXR4404

22. L-quinate:NADP+ 3-oxidoreductase
   NADP+ + Quinate <-> 3-Dehydroquinate + H+ + NADPH  (cytosol)
   Genes: WP_000383479.1

23. Quinate:NAD+ 5-oxidoreductase
   NAD+ + Quinate <-> 3-Dehydroquinate + H+ + NADH  (cytosol)
   Genes: WP_000383479.1

24. Melilotate 3-monooxygenase, EC 1.14.13.4
   H+ + Melilotate + NADH + O2 -> 3-(2,3-Dihydroxyphenyl)propanoate + H2O + NAD+  (cytosol)
   Genes: EC930056_RS21915
   MetaNetX MNXR7422

25. Phenylacetate Coenzyme A Ligase, EC 6.2.1.30
   ATP + CoA + phenylacetate -> AMP + phenylacetyl-CoA(4-) + Diphosphate  (cytosol)
   Rhea 20959; KEGG R02539; MetaNetX MNXR102315

26. predicted multicomponent oxygenase/reductase subunit for phenylacetic acid degradation, EC 1.14.13.149
   H2O + O2 + phenylacetyl-CoA(4-) -> cis-dihydrodiol derivative of phenylacetyl-CoA  (cytosol)

27. Beta-ketoadipyl-CoA thiolase, EC 2.3.1.16
   CoA + cis-dihydrodiol derivative of phenylacetyl-CoA + H2O -> Acetyl-CoA + 3-hydroxyadipyl-CoA  (cytosol)

28. L-Phenylalanine Carboxy-Lyase, EC 4.1.1.28, 4.1.1.53
   H+ + L-phenylalanine -> CO2 + 2-phenylethanamine  (cytosol)
   Genes: WP_001005582.1 or EC930056_RS01875
   Rhea 19720; KEGG R00699; MetaNetX MNXR102650

29. Phenylpropanoate Dioxygenase, EC 1.14.12.19
   H+ + NADH + O2 + Phenylpropanoate -> cis-3-(3-carboxyethyl)-3,5-cyclohexadiene-1,2-diol + NAD+  (cytosol)
   Genes: EC930056_RS08925 or EC930056_RS08920 or (EC930056_RS0126915 and EC930056_RS08910)
   MetaNetX MNXR4410

30. 2,3-dihydroxyphenylpropionate dehydrogenase, EC 1.3.1.87
   cis-3-(3-carboxyethyl)-3,5-cyclohexadiene-1,2-diol + NAD+ -> 3-(2,3-Dihydroxyphenyl)propanoate + H+ + NADH  (cytosol)
   Genes: EC930056_RS08915
   MetaNetX MNXR1582

31. L-Phenylalanine ammonia-lyase
   L-phenylalanine <-> trans-Cinnamate + Ammonium  (cytosol)
   Genes: WP_001301840.1 or EC930056_RS28570

32. Cinnamate dioxygenase, EC 1.14.12.19, 1.14.12.-
   trans-Cinnamate + H+ + NADH + O2 -> cis-3-(3-carboxyethenyl)-3,5-cyclohexadiene-1,2-diol + NAD+  (cytosol)
   Genes: EC930056_RS08925 or EC930056_RS08920
   MetaNetX MNXR1169

33. 2,3-dihydroxycinnamate dehydrogenase, EC 1.3.1.87
   cis-3-(3-carboxyethenyl)-3,5-cyclohexadiene-1,2-diol + NAD+ -> 2,3-dihydroxicinnamic acid + H+ + NADH  (cytosol)
   Genes: EC930056_RS08915
   MetaNetX MNXR1546

Subsystem: Phenylalanine metabolism